De Novo Purine Biosynthesis in Photobacterium profundum SS9
Subsystem of Photobacterium profundum SS9 SEED model (ModelSEED/ProjectNotebooks), a genome-scale metabolic model of Photobacterium profundum SS9. It holds 12 reactions and 11 genes.

- ATP + ribose-5-phosphate <=> AMP + PRPP in the cytosol. ATP:D-ribose-5-phosphate pyrophosphotransferase (EC 2.7.6.1), encoded by peg.5114.
- H2O + L-Glutamine + PRPP => PPi + L-Glutamate + 5-Phosphoribosylamine in the cytosol. 5-Phosphoribosylamine:pyrophosphate phosphoribosyltransferase (EC 2.4.2.14), encoded by peg.4919.
- ATP + Glycine + 5-Phosphoribosylamine => ADP + Phosphate + H+ + GAR in the cytosol. 5-Phospho-D-ribosylamine:glycine ligase (ADP-forming) (EC 6.3.4.13), encoded by peg.5614.
- ATP + Formate + GAR => ADP + Phosphate + H+ + N-Formyl-GAR in the cytosol. glycinamide ribonucleotide transformylase (EC 2.1.2.-), encoded by peg.3944.
- H2O + ATP + L-Glutamine + N-Formyl-GAR => ADP + Phosphate + L-Glutamate + H+ + 5'-Phosphoribosylformylglycinamidine in the cytosol. 5'-Phosphoribosylformylglycinamide:L-glutamine amido-ligase (EC 6.3.5.3), encoded by peg.3014.
- ATP + 5'-Phosphoribosylformylglycinamidine <=> ADP + Phosphate + H+ + AIR in the cytosol. 2-(Formamido)-N1-(5-phosphoribosyl)acetamidine cyclo-ligase (EC 6.3.3.1), encoded by peg.5152.
- 10-Formyltetrahydrofolate + GAR <=> H+ + Tetrahydrofolate + N-Formyl-GAR in the cytosol. 10-Formyltetrahydrofolate:5'-phosphoribosylglycinamide (EC 2.1.2.2), encoded by peg.5153.
- 10-Formyltetrahydrofolate + AICAR <=> Tetrahydrofolate + FAICAR in the cytosol. 10-Formyltetrahydrofolate:5'-phosphoribosyl-5-amino-4- (EC 2.1.2.3), encoded by peg.5613.
- H2O + IMP <=> FAICAR in the cytosol. IMP 1,2-hydrolase (decyclizing) (EC 3.5.4.10), encoded by peg.5613.
- H+ + 5'-Phosphoribosyl-4-carboxy-5-aminoimidazole => CO2 + AIR in the cytosol. 1-(5-Phospho-D-ribosyl)-5-amino-4-imidazolecarboxylate carboxy-lyase (EC 4.1.1.21), encoded by peg.5750.
- ATP + L-Aspartate + 5'-Phosphoribosyl-4-carboxy-5-aminoimidazole => ADP + Phosphate + 2 H+ + SAICAR in the cytosol. 1-(5-Phosphoribosyl)-5-amino-4-carboxyimidazole:L-aspartate ligase (EC 6.3.2.6), encoded by peg.3722.
- SAICAR <=> Fumarate + AICAR in the cytosol. 1-(5'-Phosphoribosyl)-5-amino-4-(N-succinocarboxamide)-imidazole (EC 4.3.2.2), encoded by peg.3384.

Genes: peg.3014, peg.5152, peg.4919, peg.5114, peg.3944, peg.5613, peg.5750, peg.5153, peg.5614, peg.3384, peg.3722